One subsystem of Lactobacillus crispatus EM-LC1 (Tjmoutinho/Lactobacillus), a genome-scale metabolic model of Lactobacillus crispatus: 16 reactions and 14 genes.
The model file names no subsystems; reactions are grouped by the subsystem or pathway that their identifiers have in BiGG, VMH, KEGG or MetaCyc, so a group may be only a fragment of its pathway.

- ATP + D-Ribose <=> ADP + H+ + ribose-5-phosphate in the cytosol. ATP:D-ribose 5-phosphotransferase (EC 2.7.1.15), encoded by 1328863_._3_._peg_._662.
- ATP + ribose-5-phosphate <=> AMP + H+ + PRPP in the cytosol. ATP:D-ribose-5-phosphate diphosphotransferase (EC 2.7.6.1), encoded by 1328863_._3_._peg_._1245 or 1328863_._3_._peg_._327.
- Ribose 1-phosphate <=> ribose-5-phosphate in the cytosol. D-Ribose 1,5-phosphomutase (EC 5.4.2.2, 5.4.2.7), encoded by 1328863_._3_._peg_._221.
- ATP + 2-keto-3-deoxygluconate <=> ADP + H+ + 2-Keto-3-deoxy-6-phosphogluconate in the cytosol. ATP:2-dehydro-3-deoxy-D-gluconate 6-phosphotransferase (EC 2.7.1.178, 2.7.1.45), encoded by 1328863_._3_._peg_._212.
- 2-Keto-3-deoxy-6-phosphogluconate <=> Pyruvate + Glyceraldehyde3-phosphate in the cytosol. 2-dehydro-3-deoxy-D-gluconate-6-phosphate D-glyceraldehyde-3-phosphate-lyase (EC 4.1.2.-, 4.1.2.14), encoded by 1328863_._3_._peg_._1110 and 1328863_._3_._peg_._1110.
- deoxyribose-5-phosphate <=> Acetaldehyde + Glyceraldehyde3-phosphate in the cytosol. 2-deoxy-D-ribose-5-phosphate acetaldehyde-lyase (D-glyceraldehyde-3-phosphate-forming) (EC 4.1.2.4), encoded by 1328863_._3_._peg_._1811.
- Glyceraldehyde3-phosphate + Sedoheptulose7-phosphate => ribose-5-phosphate + D-Xylulose5-phosphate in the cytosol. Sedoheptulose-7-phosphate:D-glyceraldehyde-3-phosphate glycolaldehyde transferase (EC 2.2.1.1), no gene assigned.
- D-Ribulose5-phosphate <=> D-Xylulose5-phosphate in the cytosol. D-Ribulose-5-phosphate 3-epimerase (EC 5.1.3.1), encoded by 1328863_._3_._peg_._1573.
- Phosphate + D-Xylulose5-phosphate => H2O + Glyceraldehyde3-phosphate + Acetylphosphate in the cytosol. D-Xylulose 5-phosphate D-glyceraldehyde-3-phosphate-lyase (adding phosphate; acetyl-phosphate-forming) (EC 4.1.2.22, 4.1.2.9), encoded by 1328863_._3_._peg_._654.
- ATP + Glycerate <=> ADP + H+ + 2-Phospho-D-glycerate in the cytosol. ATP:(R)-glycerate 2-phosphotransferase (EC 2.7.1.-, 2.7.1.165, 2.7.1.31), encoded by 1328863_._3_._peg_._1679.
- ADP + H+ + deoxyribose-5-phosphate <=> ATP + Thyminose in the cytosol. Deoxyribokinase (EC 2.7.1.15), encoded by 1328863_._3_._peg_._662.
- ATP + GLCN <=> ADP + H+ + 6-Phospho-D-gluconate in the cytosol. ATP:D-Gluconate 6-phosphotransferase (EC 2.7.1.12), encoded by 1328863_._3_._peg_._1128 or 1328863_._3_._peg_._1128.
- NADP + 6-Phospho-D-gluconate => NADPH + CO2 + D-Ribulose5-phosphate in the cytosol. 6-Phospho-D-gluconate:NADP+ 2-oxidoreductase (decarboxylating) (EC 1.1.1.351, 1.1.1.44), encoded by 1328863_._3_._peg_._104.
- D-Ribulose5-phosphate => ribose-5-phosphate in the cytosol. D-ribose-5-phosphate aldose-ketose-isomerase (EC 5.3.1.6), no gene assigned.
- NADP + beta-D-Glucose 6-phosphate <=> NADPH + H+ + 6-phospho-D-glucono-1-5-lactone in the cytosol. beta-D-Glucose-6-phosphate:NADP+ 1-oxoreductase (EC 1.1.1.49), encoded by 1328863_._3_._peg_._1782.
- H2O + 6-phospho-D-glucono-1-5-lactone => H+ + 6-Phospho-D-gluconate in the cytosol. 6-Phospho-D-glucono-1,5-lactone lactonohydrolase (EC 3.1.1.31), encoded by 1328863_._3_._peg_._602.

Genes: 1328863_._3_._peg_._1110, 1328863_._3_._peg_._662, 1328863_._3_._peg_._212, 1328863_._3_._peg_._1573, 1328863_._3_._peg_._1679, 1328863_._3_._peg_._602, 1328863_._3_._peg_._1811, 1328863_._3_._peg_._1245, 1328863_._3_._peg_._327, 1328863_._3_._peg_._104, 1328863_._3_._peg_._654, 1328863_._3_._peg_._1128, 1328863_._3_._peg_._1782, 1328863_._3_._peg_._221

Subsystem: Pentose phosphate pathway